1950623.0 (lanl/friendlyNets): Reactions with no subsystem (part 1 of 2)
Organism: Bacteroidales bacterium UBA5342
209 reactions and 146 genes.

1. FACOAL160(ISO), EC 6.2.1.3
   fa6 + ATP + CoA => AMP + fa6coa + PPi  (cytosol)
   Genes: MDA3822228.1 or MDA3822925.1 or MDA3821412.1

2. isohexadecanoyl-1-acylglycerol-3-phosphate O-acyltransferase, EC 2.3.1.51
   1-isohexadecanoyl-sn-glycerol 3-phosphate + fa6coa => CoA + H+ + 1,2-diisohexadecanoyl-sn-glycerol 3-phosphate  (cytosol)
   Genes: MDA3823387.1

3. DNA replication
   => DNA replication  (cytosol)
   Genes: (MDA3823328.1 and (MDA3823281.1 or MDA3822759.1) and MDA3823924.1 and (MDA3821937.1 or MDA3822659.1) and (MDA3823050.1 or MDA3821280.1 or MDA3823723.1) and MDA3823414.1 and MDA3821936.1 and MDA3822564.1) or MDA3824259.1 or MDA3823433.1

4. biomass
   0.00280616 Heme + 0.00280616 Siroheme + 0.00280616 Spermidine + 0.0311453 phosphatidylethanolamine dioctadecanoyl + 0.0311453 Phosphatidylglycerol dioctadecanoyl + 0.00280616 Mn2+ + 0.00280616 Co2+ + 0.00280616 Cu2+ + 0.0250106 core oligosaccharide lipid A + 0.00280616 Ca2+ + 0.0311453 Stearoylcardiolipin (B. subtilis) + 0.00280616 Calomide + 0.00280616 Tetrahydrofolate + 0.00280616 Ubiquinone-8 + 0.00280616 Fe2+ + 0.0250106 Peptidoglycan polymer (n subunits) + 0.00280616 Menaquinone 8 + 0.00280616 Riboflavin + 0.00280616 NAD + 40.1102 ATP + 0.219088 L-Glutamate + 0.0908319 UTP + 0.00280616 FMN + 0.00280616 CoA + 0.00280616 Sulfate + 0.427934 L-Alanine + DNA replication + 0.00280616 Zn2+ + 0.211073 L-Threonine + 0.00280616 10-Formyltetrahydrofolate + 0.00280616 Pyridoxal phosphate + 0.00280616 BIOT + 0.00280616 ACP + 0.246697 L-Arginine + 0.00280616 S-Adenosyl-L-methionine + 0.0157642 TTP + Protein biosynthesis + 0.135407 GTP + 0.375389 L-Leucine + 0.00280616 GSH + 0.200831 L-Aspartate + 0.184355 L-Proline + 0.0841036 CTP + 0.00280616 2-Demethylmenaquinone 8 + 0.241799 L-Isoleucine + 0.219088 L-Glutamine + 0.00280616 NADP + 0.00280616 5-Methyltetrahydrofolate + 0.50987 Glycine + 0.154519 L-Phenylalanine + RNA transcription + 0.00280616 Putrescine + 0.0162769 dCTP + 0.200831 L-Asparagine + 0.127801 L-Methionine + 0.00280616 UDP-N-acetylglucosamine + 0.0157642 dATP + 0.00280616 Cl- + 0.352233 L-Valine + 0.0250106 Bactoprenyl diphosphate + 0.120677 L-Tyrosine + 0.0472019 L-Tryptophan + 0.0162769 dGTP + 0.00280616 fe3 + 0.0761465 L-Cysteine + 0.00280616 TPP + 0.0792636 L-Histidine + 35.5403 H2O + 0.00280616 FAD + 0.179456 L-Serine + 0.00280616 K+ + 0.285438 L-Lysine + 0.00280616 Mg => Biomass + 0.00280616 Dimethylbenzimidazole + 0.00280616 apo-ACP + 40 ADP + 40 H+ + 0.4846 PPi + 39.9972 Phosphate + 0.0250106 Peptidoglycan polymer (n-1 subunits) + 0.00280616 Cobinamide  (cytosol)

5. Peptidoglycan subunit synthesis
   Peptidoglycan polymer (n-1 subunits) + Undecaprenyl-diphospho-N-acetylmuramoyl--N-acetylglucosamine-L-ala-D-glu-meso-2-6-diaminopimeloyl-D-ala-D-ala <=> Peptidoglycan polymer (n subunits) + Bactoprenyl diphosphate  (cytosol)
   Genes: MDA3821344.1 or MDA3822532.1

6. O16 antigen polymerase (periplasm)
   (O16 antigen)x2 undecaprenyl diphosphate + O16 antigen undecaprenyl diphosphate <=> Bactoprenyl diphosphate + (O16 antigen)x3 undecaprenyl diphosphate  (cytosol)
   Genes: MDA3823304.1

7. O16 antigen polymerase (periplasm)
   2 O16 antigen undecaprenyl diphosphate <=> Bactoprenyl diphosphate + (O16 antigen)x2 undecaprenyl diphosphate  (cytosol)
   Genes: MDA3823304.1

8. isohexadecanoyl-CDPdiacylglycerol-serine O-phosphatidyltransferase, EC 2.7.8.8
   CDP-1,2-diisohexadecanoylglycerol + L-Serine => Diisohexadecanoylphosphatidylserine + CMP + 2 H+  (cytosol)
   Genes: MDA3822928.1

9. aminopeptidase, EC 3.4.13.18
   gly-asp-L + H2O <=> Glycine + L-Aspartate  (cytosol)
   Genes: MDA3822632.1 or MDA3822198.1 or MDA3822198.1 or MDA3822746.1

10. Gly-Phe aminopeptidase, EC 3.4.11.2
   Gly-Phe + H2O <=> L-Phenylalanine + Glycine  (cytosol)
   Genes: MDA3822632.1 or MDA3822198.1 or MDA3822198.1 or MDA3822746.1

11. aminopeptidase, EC 3.4.13.18
   H2O + L-alanylglycine <=> L-Alanine + Glycine  (cytosol)
   Genes: MDA3822632.1 or MDA3822198.1 or MDA3822198.1 or MDA3822746.1

12. Gly-Try aminopeptidase, EC 3.4.11.2
   Gly-Tyr + H2O <=> L-Tyrosine + Glycine  (cytosol)
   Genes: MDA3822632.1 or MDA3822198.1 or MDA3822198.1 or MDA3822746.1

13. aminopeptidase, EC 3.4.13.18
   Gly-Gln + H2O <=> Glycine + L-Glutamine  (cytosol)
   Genes: MDA3822632.1 or MDA3822198.1 or MDA3822198.1 or MDA3822746.1

14. Gly-Cys aminopeptidase, EC 3.4.11.2
   Gly-Cys + H2O <=> Glycine + L-Cysteine  (cytosol)
   Genes: MDA3822632.1 or MDA3822198.1 or MDA3822198.1 or MDA3822746.1

15. methionyl aminopeptidase
   gly-glu-L + H2O <=> L-Glutamate + Glycine  (cytosol)
   Genes: MDA3822632.1 or MDA3822198.1 or MDA3822198.1 or MDA3822746.1

16. methionyl aminopeptidase
   H2O + ala-L-glu-L <=> L-Glutamate + L-Alanine  (cytosol)
   Genes: MDA3822632.1 or MDA3822198.1 or MDA3822198.1 or MDA3822746.1

17. gamma-glutamyltranspeptidase family protein, EC 2.3.2.2
   L-Glutamate + H+ + L-3-Cyanoalanine => gamma-Glutamyl-3-aminopropiononitrile + H2O + CO2  (cytosol)
   Genes: MDA3821278.1

18. methionyl aminopeptidase
   H2O + ala-L-Thr-L <=> L-Threonine + L-Alanine  (cytosol)
   Genes: MDA3822632.1 or MDA3822198.1 or MDA3822198.1 or MDA3822746.1

19. aminopeptidase, EC 3.4.13.18
   Ala-Gln + H2O <=> L-Alanine + L-Glutamine  (cytosol)
   Genes: MDA3822632.1 or MDA3822198.1 or MDA3822198.1 or MDA3822746.1

20. aminopeptidase, EC 3.4.13.18
   H2O + ala-L-asp-L <=> L-Alanine + L-Aspartate  (cytosol)
   Genes: MDA3822632.1 or MDA3822198.1 or MDA3822198.1 or MDA3822746.1

21. aminopeptidase, EC 3.4.13.18
   Ala-His + H2O <=> L-Alanine + L-Histidine  (cytosol)
   Genes: MDA3822632.1 or MDA3822198.1 or MDA3822198.1 or MDA3822746.1

22. methionyl aminopeptidase
   met-L-ala-L + H2O + H+ <=> L-Alanine + L-Methionine  (cytosol)
   Genes: MDA3822632.1 or MDA3822198.1 or MDA3822198.1 or MDA3822746.1

23. UDP-N-acetylmuramate-alanine ligase
   ATP + L-Alanine + UDP-MurNAc => H2O + ADP + Phosphate + UDP-N-acetylmuramoyl-L-alanine  (cytosol)

24. L-methionine:thioredoxin-disulfide S-oxidoreductase [L-methionine (R)-S-oxide-forming], EC 1.8.4.14
   H2O + L-Methionine + trdox <=> L-Methionine (R)-S-oxide + trdrd  (cytosol)
   Genes: MDA3823161.1

25. O3-acetyl-L-serine:thiosulfate 2-amino-2-carboxyethyltransferase (reducing, L-cysteine-forming), EC 2.5.1.47, 2.5.1.49
   H2S2O3 + trdrd + O-Acetyl-L-serine => Sulfite + L-Cysteine + trdox + Acetate + H+  (cytosol)
   Genes: MDA3822926.1

26. citrate oxaloacetate-lyase (forming acetate from the pro-S carboxymethyl group of citrate), EC 4.1.3.6
   Citrate <=> Acetate + Oxaloacetate  (cytosol)
   Genes: MDA3822834.1 or MDA3822835.1 or MDA3822834.1

27. peptide-methionine:thioredoxin-disulfide S-oxidoreductase, EC 1.8.4.12
   Peptide-L-methionine + H2O + trdox <=> Peptide-L-methionine (R)-S-oxide + trdrd  (cytosol)
   Genes: MDA3821303.1

28. hydrogen peroxide reductase (thioredoxin), EC 1.11.1.-
   H2O2 + trdrd => 2 H2O + trdox  (cytosol)
   Genes: MDA3822811.1

29. aminopeptidase, EC 3.4.13.18
   H2O + Gly-Met <=> Glycine + L-Methionine  (cytosol)
   Genes: MDA3822632.1 or MDA3822198.1 or MDA3822198.1 or MDA3822746.1

30. Gly-Leu aminopeptidase, EC 3.4.11.2
   Gly-Leu + H2O <=> Glycine + L-Leucine  (cytosol)
   Genes: MDA3822632.1 or MDA3822198.1 or MDA3822198.1 or MDA3822746.1

31. methionyl aminopeptidase
   H2O + gly-asn-L <=> Glycine + L-Asparagine  (cytosol)
   Genes: MDA3822632.1 or MDA3822198.1 or MDA3822198.1 or MDA3822746.1

32. Sulfate adenyltransferase
   GTP + Sulfate + H2O + ATP => GDP + APS + Phosphate + PPi + H+  (cytosol)
   Genes: MDA3821987.1 and MDA3821986.1

33. O-Succinylbenzoyl-CoA 1,4-dihydroxy-2-naphthoate-lyase, EC 4.1.3.36
   Succinylbenzoyl-CoA => CoA + 1-4-Dihydroxy-2-naphthoate  (cytosol)
   Genes: MDA3821460.1

34. Lysophospholipase L1 (2-acylglycerophosphoethanolamine, n-C16:1) (periplasm), EC 3.1.1.5
   1-Acyl-sn-glycero-3-phosphoethanolamine hexadec-9-enoyl + H2O <=> Glycerophosphoethanolamine + hexadecenoate + H+  (cytosol)
   Genes: MDA3824025.1 or MDA3822438.1

35. Lysophospholipase L2 (2-acylglycerophosphoethanolamine, n-C12:0), EC 3.1.1.5
   2-Acyl-sn-glycero-3-phosphoethanolamine dodecanoyl + H2O <=> H+ + Glycerophosphoethanolamine + ddca  (cytosol)
   Genes: MDA3824025.1 or MDA3822438.1

36. Lysophospholipase L1 (2-acylglycerophosphoethanolamine, n-C18:1) (periplasm), EC 3.1.1.5
   L-2-Lysophosphatidylethanolamine + H2O <=> H+ + Glycerophosphoethanolamine + octadecenoate  (cytosol)
   Genes: MDA3824025.1 or MDA3822438.1

37. Lysophospholipase L2 (2-acylglycerophosphoethanolamine, n-C16:0), EC 3.1.1.5
   2-Acyl-sn-glycero-3-phosphoethanolamine (n-C16:0) + H2O <=> Palmitate + H+ + Glycerophosphoethanolamine  (cytosol)
   Genes: MDA3824025.1 or MDA3822438.1

38. Lysophospholipase L1 (2-acylglycerophosphotidate, n-C16:0) (periplasm), EC 3.1.1.5
   1-hexadecanoyl-sn-glycerol 3-phosphate + H2O <=> 2 H+ + Glycerol-3-phosphate + Palmitate  (cytosol)
   Genes: MDA3824025.1 or MDA3822438.1

39. Lysophospholipase L2 (2-acylglycerophosphotidate, n-C12:0), EC 3.1.1.5
   2-dodecanoyl-sn-glycerol 3-phosphate + H2O <=> ddca + 2 H+ + Glycerol-3-phosphate  (cytosol)
   Genes: MDA3824025.1 or MDA3822438.1

40. Lysophospholipase L1 (2-acylglycerophosphotidate, n-C12:0) (periplasm), EC 3.1.1.5
   1-dodecanoyl-sn-glycerol 3-phosphate + H2O <=> H+ + Glycerol-3-phosphate + ddca  (cytosol)
   Genes: MDA3824025.1 or MDA3822438.1

41. Lysophospholipase L2 (2-acylglycerophosphotidate, n-C18:1), EC 3.1.1.5
   2-octadec-11-enoyl-sn-glycerol 3-phosphate + H2O <=> octadecenoate + 2 H+ + Glycerol-3-phosphate  (cytosol)
   Genes: MDA3824025.1 or MDA3822438.1

42. Lysophospholipase L1 (2-acylglycerophosphotidate, n-C18:1) (periplasm), EC 3.1.1.5
   1-octadec-11-enoyl-sn-glycerol 3-phosphate + H2O <=> 2 H+ + Glycerol-3-phosphate + octadecenoate  (cytosol)
   Genes: MDA3824025.1 or MDA3822438.1

43. Lysophospholipase L2 (2-acylglycerophosphotidate, n-C18:0), EC 3.1.1.5
   2-octadecanoyl-sn-glycerol 3-phosphate + H2O <=> ocdca + 2 H+ + Glycerol-3-phosphate  (cytosol)
   Genes: MDA3824025.1 or MDA3822438.1

44. Lysophospholipase L1 (2-acylglycerophosphotidate, n-C18:0) (periplasm), EC 3.1.1.5
   H2O + 1-octadecanoyl-sn-glycerol 3-phosphate <=> H+ + Glycerol-3-phosphate + ocdca  (cytosol)
   Genes: MDA3824025.1 or MDA3822438.1

45. Lysophospholipase L2 (2-acylglycerophosphotidate, n-C16:1), EC 3.1.1.5
   2-hexadec-9-enoyl-sn-glycerol 3-phosphate + H2O <=> 2 H+ + Glycerol-3-phosphate + hexadecenoate  (cytosol)
   Genes: MDA3824025.1 or MDA3822438.1

46. glycerol-3-phosphate dehydrogenase (menaquinone-8), EC 1.1.99.5
   Glycerol-3-phosphate + Menaquinone 8 => Glycerone-phosphate + Menaquinol 8  (cytosol)
   Genes: MDA3821219.1

47. Glycerone phosphate phosphohydrolase (alkaline optimum), EC 3.1.3.1, 3.1.3.2
   H2O + Glycerone-phosphate => Glycerone + Phosphate  (cytosol)
   Genes: MDA3821247.1 or MDA3823014.1

48. Lysophospholipase L2 (2-acylglycerophosphotidate, n-C16:0), EC 3.1.1.5
   2-hexadecanoyl-sn-glycerol 3-phosphate + H2O <=> 2 H+ + Glycerol-3-phosphate + Palmitate  (cytosol)
   Genes: MDA3824025.1 or MDA3822438.1

49. Lysophospholipase L2 (2-acylglycerophosphotidate, n-C14:0), EC 3.1.1.5
   2-tetradecanoyl-sn-glycerol 3-phosphate + H2O <=> 2 H+ + Glycerol-3-phosphate + Myristic acid  (cytosol)
   Genes: MDA3824025.1 or MDA3822438.1

50. Lysophospholipase L1 (2-acylglycerophosphotidate, n-C16:1) (periplasm), EC 3.1.1.5
   H2O + 1-hexadec-9-enoyl-sn-glycerol 3-phosphate <=> 2 H+ + Glycerol-3-phosphate + hexadecenoate  (cytosol)
   Genes: MDA3824025.1 or MDA3822438.1

51. Lysophospholipase L1 (2-acylglycerophosphotidate, n-C14:0) (periplasm), EC 3.1.1.5
   H2O + 1-tetradecanoyl-sn-glycerol 3-phosphate <=> H+ + Glycerol-3-phosphate + Myristic acid  (cytosol)
   Genes: MDA3824025.1 or MDA3822438.1

52. Lysophospholipase L2 (2-acylglycerophosphoethanolamine, n-C14:0), EC 3.1.1.5
   2-Acyl-sn-glycero-3-phosphoethanolamine tetradecanoyl + H2O <=> Myristic acid + H+ + Glycerophosphoethanolamine  (cytosol)
   Genes: MDA3824025.1 or MDA3822438.1

53. Lysophospholipase L2 (2-acylglycerophosphoethanolamine, n-C18:1), EC 3.1.1.5
   2-Acyl-sn-glycero-3-phosphoethanolamine octadec-11-enoyl + H2O <=> H+ + Glycerophosphoethanolamine + octadecenoate  (cytosol)
   Genes: MDA3824025.1 or MDA3822438.1

54. Lysophospholipase L2 (2-acylglycerophosphoethanolamine, n-C18:0), EC 3.1.1.5
   2-Acyl-sn-glycero-3-phosphoethanolamine (n-C18:0) + H2O <=> H+ + Glycerophosphoethanolamine + ocdca  (cytosol)
   Genes: MDA3824025.1 or MDA3822438.1

55. Lysophospholipase L1 (2-acylglycerophosphoethanolamine, n-C14:0) (periplasm), EC 3.1.1.5
   1-Acyl-sn-glycero-3-phosphoethanolamine tetradecanoyl + H2O <=> H+ + Glycerophosphoethanolamine + Myristic acid  (cytosol)
   Genes: MDA3824025.1 or MDA3822438.1

56. Lysophospholipase L1 (2-acylglycerophosphoethanolamine, n-C12:0) (periplasm), EC 3.1.1.5
   1-Acyl-sn-glycero-3-phosphoethanolamine dodecanoyl + H2O <=> H+ + Glycerophosphoethanolamine + ddca  (cytosol)
   Genes: MDA3824025.1 or MDA3822438.1

57. Lysophospholipase L1 (2-acylglycerophosphoethanolamine, n-C16:0) (periplasm), EC 3.1.1.5
   1-Acyl-sn-glycero-3-phosphoethanolamine hexadecanoyl + H2O <=> H+ + Palmitate + Glycerophosphoethanolamine  (cytosol)
   Genes: MDA3824025.1 or MDA3822438.1

58. Lysophospholipase L1 (2-acylglycerophosphoglycerol, n-C16:0) (periplasm), EC 3.1.1.5
   1-Acyl-sn-glycero-3-phosphoglycerol hexadecanoyl + H2O <=> H+ + Palmitate + Glycerophosphoglycerol  (cytosol)
   Genes: MDA3824025.1 or MDA3822438.1

59. Lysophospholipase L2 (2-acylglycerophosphoglycerol, n-C16:0), EC 3.1.1.5
   2-Acyl-sn-glycero-3-phosphoglycerol hexadecanoyl + H2O <=> H+ + Palmitate + Glycerophosphoglycerol  (cytosol)
   Genes: MDA3824025.1 or MDA3822438.1

60. Lysophospholipase L1 (2-acylglycerophosphoglycerol, n-C16:1) (periplasm), EC 3.1.1.5
   1-Acyl-sn-glycero-3-phosphoglycerol hexadec-9-enoyl + H2O <=> Glycerophosphoglycerol + H+ + hexadecenoate  (cytosol)
   Genes: MDA3824025.1 or MDA3822438.1

61. Lysophospholipase L2 (2-acylglycerophosphoglycerol, n-C12:0), EC 3.1.1.5
   2-Acyl-sn-glycero-3-phosphoglycerol dodecanoyl + H2O <=> H+ + ddca + Glycerophosphoglycerol  (cytosol)
   Genes: MDA3824025.1 or MDA3822438.1

62. Lysophospholipase L1 (2-acylglycerophosphoglycerol, n-C12:0) (periplasm), EC 3.1.1.5
   1-Acyl-sn-glycero-3-phosphoglycerol dodecanoyl + H2O <=> H+ + ddca + Glycerophosphoglycerol  (cytosol)
   Genes: MDA3824025.1 or MDA3822438.1

63. Lysophospholipase L1 (2-acylglycerophosphoglycerol, n-C18:0) (periplasm), EC 3.1.1.5
   1-Acyl-sn-glycero-3-phosphoglycerol octadecanoyl + H2O <=> H+ + ocdca + Glycerophosphoglycerol  (cytosol)
   Genes: MDA3824025.1 or MDA3822438.1

64. Lysophospholipase L2 (2-acylglycerophosphoglycerol, n-C18:0), EC 3.1.1.5
   2-Acyl-sn-glycero-3-phosphoglycerol octadecanoyl + H2O <=> H+ + ocdca + Glycerophosphoglycerol  (cytosol)
   Genes: MDA3824025.1 or MDA3822438.1

65. Lysophospholipase L1 (2-acylglycerophosphoglycerol, n-C14:1) (periplasm), EC 3.1.1.5
   1-Acyl-sn-glycero-3-phosphoglycerol tetradec-7-enoyl + H2O <=> H+ + Glycerophosphoglycerol + tetradecenoate  (cytosol)
   Genes: MDA3824025.1 or MDA3822438.1

66. Lysophospholipase L2 (2-acylglycerophosphoglycerol, n-C14:0), EC 3.1.1.5
   2-Acyl-sn-glycero-3-phosphoglycerol tetradecanoyl + H2O <=> H+ + Glycerophosphoglycerol + Myristic acid  (cytosol)
   Genes: MDA3824025.1 or MDA3822438.1

67. Lysophospholipase L2 (2-acylglycerophosphoglycerol, n-C18:1), EC 3.1.1.5
   2-Acyl-sn-glycero-3-phosphoglycerol octadec-11-enoyl + H2O <=> H+ + Glycerophosphoglycerol + octadecenoate  (cytosol)
   Genes: MDA3824025.1 or MDA3822438.1

68. Lysophospholipase L1 (2-acylglycerophosphoglycerol, n-C14:0) (periplasm), EC 3.1.1.5
   1-Acyl-sn-glycero-3-phosphoglycerol tetradecanoyl + H2O <=> H+ + Glycerophosphoglycerol + Myristic acid  (cytosol)
   Genes: MDA3824025.1 or MDA3822438.1

69. Lysophospholipase L1 (2-acylglycerophosphoglycerol, n-C18:1) (periplasm), EC 3.1.1.5
   1-Acyl-sn-glycero-3-phosphoglycerol octadec-11-enoyl + H2O <=> H+ + Glycerophosphoglycerol + octadecenoate  (cytosol)
   Genes: MDA3824025.1 or MDA3822438.1

70. Lysophospholipase L2 (2-acylglycerophosphoglycerol, n-C16:1), EC 3.1.1.5
   2-Acyl-sn-glycero-3-phosphoglycerol hexadec-9-enoyl + H2O <=> H+ + Glycerophosphoglycerol + hexadecenoate  (cytosol)
   Genes: MDA3824025.1 or MDA3822438.1

71. fatty-acid--CoA ligase (hexadecenoate), peroxisomal
   ATP + CoA + hexadecenoate => Hexadecenoyl-CoA + PPi + AMP  (cytosol)
   Genes: MDA3822228.1 or MDA3822925.1 or MDA3821412.1

72. Lysophospholipase L2 (2-acylglycerophosphoethanolamine, n-C16:1), EC 3.1.1.5
   2-Acyl-sn-glycero-3-phosphoethanolamine hexadec-9-enoyl + H2O <=> H+ + Glycerophosphoethanolamine + hexadecenoate  (cytosol)
   Genes: MDA3824025.1 or MDA3822438.1

73. Lysophospholipase L1 (2-acylglycerophosphoethanolamine, n-C14:1) (periplasm), EC 3.1.1.5
   1-Acyl-sn-glycero-3-phosphoethanolamine tetradec-7-enoyl + H2O <=> H+ + Glycerophosphoethanolamine + tetradecenoate  (cytosol)
   Genes: MDA3824025.1 or MDA3822438.1

74. fatty-acid--CoA ligase (octadecenoate)
   ATP + CoA + octadecenoate => Octadecenoyl-CoA + PPi + AMP  (cytosol)
   Genes: MDA3822228.1 or MDA3822925.1 or MDA3821412.1

75. Lactose galactohydrolase, EC 3.2.1.108, 3.2.1.23
   LACT + H2O <=> Galactose + D-Glucose  (cytosol)
   Genes: MDA3823701.1 or MDA3822768.1 or MDA3823033.1 or MDA3822141.1 or MDA3821233.1 or MDA3822884.1 or MDA3821268.1 or MDA3821312.1 or MDA3824072.1 or MDA3821142.1 or MDA3824111.1 or MDA3824063.1 or MDA3821190.1 or MDA3821489.1

76. Maltodextrin glucosidase (maltopentaose)
   Maltopentaose + H2O <=> Maltotetraose + D-Glucose  (cytosol)
   Genes: MDA3822001.1 or MDA3824023.1 or MDA3821205.1

77. Maltodextrin glucosidase (maltohexaose)
   H2O + Maltohexaose <=> D-Glucose + Maltopentaose  (cytosol)
   Genes: MDA3822001.1 or MDA3824023.1 or MDA3821205.1

78. Amylomaltase (maltohexaose), EC 2.4.1.25
   Maltose + Maltohexaose <=> Maltoheptaose + D-Glucose  (cytosol)
   Genes: MDA3824108.1

79. Maltodextrin phosphorylase (maltopentaose)
   Phosphate + Maltopentaose <=> Glucose-1-phosphate + Maltotetraose  (cytosol)
   Genes: MDA3824313.1 or MDA3822625.1 or MDA3823230.1

80. 1,4-alpha-glucan-branching enzyme
   Glycogen + Phosphate <=> glycogen(n-1) + Glucose-1-phosphate  (cytosol)
   Genes: MDA3824313.1 or MDA3822625.1 or MDA3823230.1

81. Maltodextrin phosphorylase (maltohexaose)
   Phosphate + Maltohexaose <=> Glucose-1-phosphate + Maltopentaose  (cytosol)
   Genes: MDA3824313.1 or MDA3822625.1 or MDA3823230.1

82. isotetradecanoyl-CDPdiacylglycerol-serine O-phosphatidyltransferase, EC 2.7.8.8
   CDP-1,2-diisotetradecanoylglycerol + L-Serine => Diisotetradecanoylphosphatidylserine + CMP + 2 H+  (cytosol)
   Genes: MDA3822928.1

83. diacylglycerol kinase (n-C14:1), EC 2.7.1.107
   1,2-Diacyl-sn-glycerol ditetradec-7-enoyl + ATP => 1,2-ditetradec-7-enoyl-sn-glycerol 3-phosphate + ADP  (cytosol)
   Genes: MDA3823043.1

84. anteisoheptadecanoyl-Diacylglycerol kinase, EC 2.7.1.107
   1,2-Dianteisoheptadecanoyl-sn-glycerol + ATP <=> 1,2-dianteisoheptadecanoyl-sn-glycerol 3-phosphate + ADP  (cytosol)
   Genes: MDA3823043.1

85. 5-methyl-3-hydroxy-hexanoyl-ACP hydro-lyase, EC 4.2.1.0
   5-methyl-3-hydroxy-hexanoyl-ACP <=> 5-methyl-trans-hex-2-enoyl-ACP + H2O  (cytosol)
   Genes: MDA3822730.1 or MDA3821339.1

86. Phosphatidylserine syntase (n-C14:0), EC 2.7.8.8
   CDP-1,2-ditetradecanoylglycerol + L-Serine => phosphatidylserine ditetradecanoyl + CMP + 2 H+  (cytosol)
   Genes: MDA3822928.1

87. Phosphatidylserine syntase (n-C16:1), EC 2.7.8.8
   CDP-1,2-dihexadec-9-enoylglycerol + L-Serine => phosphatidylserine dihexadec-9-enoyl + CMP + 2 H+  (cytosol)
   Genes: MDA3822928.1

88. NADH dehydrogenase (menaquinone-8 & 0 protons), EC 1.6.5.3
   Menaquinone 8 + NADH + H+ => Menaquinol 8 + NAD  (cytosol)
   Genes: MDA3823234.1

89. 7-methyl-3-hydroxy-octanoyl-ACP hydro-lyase, EC 4.2.1.0
   7-methyl-3-hydroxy-octanoyl-ACP <=> 7-methyl-trans-oct-2-enoyl-ACP + H2O  (cytosol)
   Genes: MDA3822730.1 or MDA3821339.1

90. dihydroorotic acid (menaquinone-8), EC 1.3.3.1
   S-Dihydroorotate + Menaquinone 8 => Orotate + Menaquinol 8  (cytosol)
   Genes: MDA3823057.1

91. anteisopentadecanoyl-CDPdiacylglycerol-serine O-phosphatidyltransferase, EC 2.7.8.8
   CDP-1,2-dianteisopentadecanoylglycerol + L-Serine => Dianteisopentadecanoylphosphatidylserine + CMP + 2 H+  (cytosol)
   Genes: MDA3822928.1

92. NAD kinase (dTTP), EC 2.7.1.23
   TTP + NAD => dTDP + NADP + H+  (cytosol)
   Genes: MDA3822963.1

93. methionyl aminopeptidase
   gly-pro-L + H2O => L-Proline + Glycine  (cytosol)
   Genes: MDA3822632.1 or MDA3822198.1 or MDA3822198.1 or MDA3822746.1

94. FACOAL150(anteiso), EC 6.2.1.3
   fa4 + ATP + CoA => fa4coa + PPi + AMP  (cytosol)
   Genes: MDA3822228.1 or MDA3822925.1 or MDA3821412.1

95. anteisopentadecanoyl-1-acylglycerol-3-phosphate O-acyltransferase, EC 2.3.1.51
   1-anteisopentadecanoyl-sn-glycerol 3-phosphate + fa4coa => CoA + H+ + 1,2-dianteisopentadecanoyl-sn-glycerol 3-phosphate  (cytosol)
   Genes: MDA3823387.1

96. anteisopentadecanoyl-Diacylglycerol kinase, EC 2.7.1.107
   1,2-Dianteisopentadecanoyl-sn-glycerol + ATP <=> 1,2-dianteisopentadecanoyl-sn-glycerol 3-phosphate + ADP  (cytosol)
   Genes: MDA3823043.1

97. lactate oxidation, EC 1.1.2.3
   L-Lactate + Ubiquinone-8 => Pyruvate + Ubiquinol-8  (cytosol)
   Genes: MDA3822719.1

98. UTP:pyruvate 2-O-phosphotransferase, EC 2.7.1.40
   UTP + Pyruvate => UDP + Phosphoenolpyruvate + H+  (cytosol)
   Genes: MDA3821695.1

99. pyruvate ferredoxin oxidoreductase, EC 1.2.7.1
   Reducedferredoxin + CO2 + Acetyl-CoA + H+ <=> Oxidizedferredoxin + CoA + Pyruvate  (cytosol)
   Genes: MDA3823069.1 or MDA3823257.1 or MDA3822326.1 or MDA3822328.1 or MDA3822325.1